Cardiolipin Biosynthesis CL(15:0/24:0/24:0/24:0) (SMP0662819)

Organism: Rattus norvegicus
Category: Metabolite Pathway / Metabolic
Propagated by homology from SMP0222305

Summary
Cardiolipin (CL) is an important component of the inner mitochondrial membrane where it constitutes about 20% of the total lipid composition. It is essential for the optimal function of numerous enzymes that are involved in mitochondrial energy metabolism (Wikipedia). Cardiolipin biosynthesis occurs mainly in the mitochondria, but there also exists an alternative synthesis route for CDP-diacylglycerol that takes place in the endoplasmic reticulum. This second route may supplement this pathway. All membrane-localized enzymes are coloured dark green in the image. First, dihydroxyacetone phosphate (or glycerone phosphate) from glycolysis is used by the cytosolic enzyme glycerol-3-phosphate dehydrogenase [NAD(+)] to synthesize sn-glycerol 3-phosphate. Second, the mitochondrial outer membrane enzyme glycerol-3-phosphate acyltransferase esterifies an acyl-group to the sn-1 position of sn-glycerol 3-phosphate to form 1-acyl-sn-glycerol 3-phosphate (lysophosphatidic acid or LPA). Third, the enzyme 1-acyl-sn-glycerol-3-phosphate acyltransferase converts LPA into phosphatidic acid (PA or 1,2-diacyl-sn-glycerol 3-phosphate) by esterifying an acyl-group to the sn-2 position of the glycerol backbone. PA is then transferred to the inner mitochondrial membrane to continue cardiolipin synthesis. Fourth, magnesium-dependent phosphatidate cytidylyltransferase catalyzes the conversion of PA into CDP-diacylglycerol. Fifth, CDP-diacylglycerol--glycerol-3-phosphate 3-phosphatidyltransferase synthesizes phosphatidylglycerophosphate (PGP). Sixth, phosphatidylglycerophosphatase and protein-tyrosine phosphatase dephosphorylates PGP to form phosphatidylglycerol (PG). Last, cardiolipin synthase catalyzes the synthesis of cardiolipin by transferring a phosphatidyl group from a second CDP-diacylglycerol to PG. It requires a divalent metal cation cofactor.

References
PMID 15057822, PMID 22673903, PMID 15489334, PMID 15632090